Nucleotide interconversion in Streptococcus pneumoniae AP200
Subsystem of AGORA2 Streptococcus pneumoniae AP200, a genome-scale metabolic model of Streptococcus pneumoniae AP200, version 2.01. It holds 53 reactions and 24 genes.

1. Adenylate Kinase (ADK1), EC 2.7.4.3
   AMP + ATP <-> 2 ADP  (cytosol)
   Genes: 574093.3.289_17.peg

2. adenylate kinase (Inorganic triphosphate) (ADK2), EC 2.7.4.3
   AMP + triphosphate(5-) <-> ADP + Diphosphate  (cytosol)
   Genes: SPAP_RS01365

3. Adentylate Kinase (GTP) (ADK3), EC 2.7.4.10, 2.7.4.4
   AMP + GTP <-> ADP + GDP  (cytosol)
   Genes: 574093.3.289_17.peg

4. Adenylate Cyclase (ADNCYC), EC 4.6.1.1
   ATP -> 3,5-cyclic AMP(1-) + Diphosphate  (cytosol)
   Genes: SPAP_RS05440 or SPAP_RS05440

5. ADPribose Diphosphatase (ADPRDP), EC 3.6.1.13
   ADPribose + H2O -> AMP + 2 H+ + alpha-D-Ribose 5-phosphate  (cytosol)
   Genes: SPAP_RS05075

6. 3, 5-Bisphosphate Nucleotidase (BPNT), EC 3.1.3.7, 3.1.3.97
   H2O + adenosine 3,5-bismonophosphate(4-) -> AMP + phosphate  (cytosol)

7. ATPcytidine 5-Phosphotransferase (CYTDK1), EC 2.7.1.213, 2.7.1.48
   ATP + Cytidine -> ADP + CMP + H+  (cytosol)
   Genes: SPAP_RS06105

8. cytidine kinase (GTP) (CYTDK2), EC 2.7.1.213, 2.7.1.48
   Cytidine + GTP -> CMP + GDP + H+  (cytosol)
   Genes: SPAP_RS06105

9. Cytidylate Kinase (CMP) (CYTK1), EC 2.7.4.14, 2.7.4.25
   ATP + CMP <-> ADP + CDP  (cytosol)
   Genes: SPAP_RS08010

10. adenylate kinase (CTP) (ADK5)
   AMP + CTP <-> ADP + CDP  (cytosol)
   Genes: 574093.3.289_17.peg

11. Nucleoside-Diphosphate Kinase (ATP:CDP) (NDPK3), EC 2.7.4.6
   ATP + CDP <-> ADP + CTP  (cytosol)
   Genes: SPAP_RS09750

12. ribonucleoside-triphosphate reductase (CTP) (RNTR3), EC 1.17.4.2
   CTP + Reduced thioredoxin -> dCTP + H2O + Oxidized thioredoxin  (cytosol)
   Genes: SPAP_RS01230

13. adenylate kinase (dCTP) (ADK8)
   AMP + dCTP <-> ADP + dCDP  (cytosol)
   Genes: 574093.3.289_17.peg

14. Cytidylate Kinase (dCMP) (CYTK2), EC 2.7.4.13, 2.7.4.14, 2.7.4.25
   ATP + dCMP <-> ADP + dCDP  (cytosol)
   Genes: SPAP_RS08010

15. Nucleoside-Diphosphate Kinase (ATP:dCDP) (NDPK7), EC 2.7.4.6
   ATP + dCDP <-> ADP + dCTP  (cytosol)
   Genes: SPAP_RS09750

16. Ribonucleoside-Diphosphate Reductase (CDP) (RNDR3), EC 1.17.4.1
   CDP + Reduced thioredoxin -> dCDP + H2O + Oxidized thioredoxin  (cytosol)
   Genes: SPAP_RS01095 and SPAP_RS05980 and SPAP_RS05975

17. Deoxyguanylate Kinase (dGMP:ATP) (DGK1), EC 2.7.4.12, 2.7.4.13, 2.7.4.8
   ATP + dGMP <-> ADP + dGDP  (cytosol)
   Genes: SPAP_RS08645

18. adenylate kinase (dGTP) (ADK9)
   AMP + dGTP <-> ADP + dGDP  (cytosol)
   Genes: 574093.3.289_17.peg

19. Nucleoside-Diphosphate Kinase (ATP:dGDP) (NDPK5), EC 2.7.4.6
   ATP + dGDP <-> ADP + dGTP  (cytosol)
   Genes: SPAP_RS09750

20. Deoxyuridine Kinase (ATP:Deoxyuridine) (DURIK1), EC 2.7.1.145, 2.7.1.21
   ATP + Deoxyuridine -> ADP + dUMP + H+  (cytosol)
   Genes: SPAP_RS05840

21. Thymidylate Synthase (TMDS), EC 2.1.1.45
   dUMP + 5,10-Methylenetetrahydrofolate -> 7,8-Dihydrofolate + dTMP  (cytosol)
   Genes: 574093.3.702_20.peg

22. DTMP Kinase (DTMPK), EC 2.7.4.12, 2.7.4.13, 2.7.4.9
   ATP + dTMP -> ADP + dTDP  (cytosol)
   Genes: SPAP_RS04795

23. adenylate kinase (dTTP) (ADK10)
   AMP + dTTP <-> ADP + dTDP  (cytosol)
   Genes: 574093.3.289_17.peg

24. Nucleoside-Diphosphate Kinase (ATP:dTDP) (NDPK4), EC 2.7.4.6
   ATP + dTDP <-> ADP + dTTP  (cytosol)
   Genes: SPAP_RS09750

25. Deoxyuridine Phosphorylase (DURIPP), EC 2.4.2.1, 2.4.2.2, 2.4.2.3, 2.4.2.4
   Deoxyuridine + phosphate <-> 2-Deoxy-D-ribose 1-phosphate + uracil  (cytosol)
   Genes: (SPAP_RS03990 or SPAP_RS03970) or SPAP_RS04020

26. Nucleoside-Diphosphate Kinase (ATP:GDP) (NDPK1), EC 2.7.4.6
   ATP + GDP <-> ADP + GTP  (cytosol)
   Genes: SPAP_RS09750

27. Nucleoside-Diphosphate Kinase (ATP:UDP) (NDPK2), EC 2.7.4.6
   ATP + UDP <-> ADP + UTP  (cytosol)
   Genes: 574093.3.2079_16.peg

28. CTP Synthase (NH3) (CTPS1), EC 6.3.4.2
   ATP + Ammonium + UTP -> ADP + CTP + 2 H+ + phosphate  (cytosol)
   Genes: SPAP_RS02465

29. UTPcytidine 5-phosphotransferase (CYTDK4), EC 2.7.1.48
   Cytidine + UTP -> CMP + H+ + UDP  (cytosol)
   Genes: SPAP_RS06105

30. ribonucleoside-triphosphate reductase (UTP) (RNTR4), EC 1.17.4.2
   Reduced thioredoxin + UTP -> dUTP + H2O + Oxidized thioredoxin  (cytosol)
   Genes: SPAP_RS01230

31. adenylate kinase (dUTP) (ADK11)
   AMP + dUTP <-> ADP + dUDP  (cytosol)
   Genes: 574093.3.289_17.peg

32. Nucleoside-Diphosphate Kinase (ATP:dUDP) (NDPK6), EC 2.7.4.6
   ATP + dUDP <-> ADP + dUTP  (cytosol)
   Genes: SPAP_RS09750

33. Uridine triphosphate:AMP phosphotransferase (UTPATPT), EC 2.7.4.10
   AMP + UTP <-> ADP + UDP  (cytosol)
   Genes: 574093.3.289_17.peg

34. Purine-Nucleoside Phosphorylase (Adenosine) (PUNP1), EC 2.4.2.1
   Adenosine + phosphate <-> Adenine + alpha-D-Ribose 1-phosphate  (cytosol)
   Genes: SPAP_RS03970 or SPAP_RS03990

35. Purine-Nucleoside Phosphorylase (Xanthosine) (PUNP7), EC 2.4.2.-, 2.4.2.1
   phosphate + xanthosine <-> alpha-D-Ribose 1-phosphate + Xanthine  (cytosol)
   Genes: SPAP_RS03990 or SPAP_RS03970

36. Ribonucleoside-Diphosphate Reductase (ADP) (RNDR1), EC 1.17.4.1
   ADP + Reduced thioredoxin -> dADP + H2O + Oxidized thioredoxin  (cytosol)
   Genes: SPAP_RS01095 and SPAP_RS05975 and SPAP_RS05980

37. adenylate kinase (dATP) (ADK7)
   AMP + dATP <-> ADP + dADP  (cytosol)
   Genes: 574093.3.289_17.peg

38. guanylate kinase (GMPdATP) (GK2), EC 2.7.4.8
   dATP + GMP <-> dADP + GDP  (cytosol)
   Genes: SPAP_RS08645

39. Nucleoside-Diphosphate Kinase (ATP:dADP) (NDPK8), EC 2.7.4.6
   ATP + dADP <-> ADP + dATP  (cytosol)
   Genes: SPAP_RS09750

40. ATP:AMP Phosphotransferase Ec:2.7.4.11 (r0345)
   ATP + dAMP(2-) <-> ADP + dADP  (cytosol)
   Genes: SPAP_RS01365

41. Ribonucleoside-Diphosphate Reductase (GDP) (RNDR2), EC 1.17.4.1
   GDP + Reduced thioredoxin -> dGDP + H2O + Oxidized thioredoxin  (cytosol)
   Genes: SPAP_RS01095 and SPAP_RS05975 and SPAP_RS05980

42. Ribonucleoside-Diphosphate Reductase (UDP) (RNDR4), EC 1.17.4.1
   Reduced thioredoxin + UDP -> dUDP + H2O + Oxidized thioredoxin  (cytosol)
   Genes: SPAP_RS01095 and SPAP_RS05975 and SPAP_RS05980

43. ribonucleoside-triphosphate reductase (ATP) (RNTR1), EC 1.17.4.2
   ATP + Reduced thioredoxin -> dATP + H2O + Oxidized thioredoxin  (cytosol)
   Genes: SPAP_RS01230

44. ribonucleoside-triphosphate reductase (GTP) (RNTR2), EC 1.17.4.2
   GTP + Reduced thioredoxin -> dGTP + H2O + Oxidized thioredoxin  (cytosol)
   Genes: SPAP_RS01230

45. Thymidine Kinase (ATP:Thymidine) (TMDK1), EC 2.7.1.145, 2.7.1.21
   ATP + Thymidine -> ADP + dTMP + H+  (cytosol)
   Genes: SPAP_RS05840

46. UMP Kinase (UMPK), EC 2.7.4.14, 2.7.4.22, 2.7.4.4
   ATP + UMP <-> ADP + UDP  (cytosol)

47. Adenylosuccinate Synthase (ADSS), EC 6.3.4.4
   L-aspartate + GTP + IMP -> N6-(1,2-Dicarboxyethyl)-AMP + GDP + 2 H+ + phosphate  (cytosol)
   Genes: 574093.3.21.peg

48. ITPcytidine 5-phosphotransferase (CYTDK3), EC 2.7.4.14
   Cytidine + ITP(3-) -> CMP + H+ + IDP(3-)  (cytosol)
   Genes: SPAP_RS08010

49. Nucleoside-Diphosphate Kinase (ATP:IDP) (NDPK9), EC 2.7.4.6
   ATP + IDP(3-) <-> ADP + ITP(3-)  (cytosol)
   Genes: SPAP_RS09750

50. Guanylate Kinase (GMP:ATP) (GK1), EC 2.7.4.8
   ATP + GMP <-> ADP + GDP  (cytosol)
   Genes: SPAP_RS08645

51. GMP Reductase (GMPR), EC 1.7.1.7
   GMP + 2 H+ + NADPH -> IMP + NADP+ + Ammonium  (cytosol)
   Genes: 574093.3.1339.peg

52. IMP Dehydrogenase (IMPD), EC 1.1.1.205
   H2O + IMP + NAD+ -> H+ + NADH + Xanthosine 5-phosphate  (cytosol)
   Genes: 574093.3.1556_19.peg

53. GMP Synthase (GMPS2), EC 6.3.5.2
   ATP + L-glutamine + H2O + Xanthosine 5-phosphate -> AMP + L-glutamate + GMP + 2 H+ + Diphosphate  (cytosol)
   Genes: 574093.3.2367_17.peg